One subsystem of Gut microbiome atlas model msp_0582, a genome-scale metabolic model of [Clostridium] sp. CAG:632 (metagenomic species pangenome msp_0582): 5 reactions.
The model file names no subsystems; reactions are grouped by the subsystem or pathway that their identifiers have in BiGG, VMH, KEGG or MetaCyc, so a group may be only a fragment of its pathway.

1. Ammonia:(acceptor) oxidoreductase, EC 1.7.1.10, 1.7.99.1
   NADH + 2 H+ + Hydroxylamine -> H2O + NAD + NH3  (cytosol)

2. Nitrile aminohydrolase, EC 3.5.5.1, 3.5.5.2, 3.5.5.5, 3.5.5.7
   2 H2O + R-CN <-> NH3 + Carboxylic acid  (cytosol)

3. ATP:carbamate phosphotransferase, EC 2.7.2.2
   ADP + Carbamoylphosphate -> ATP + H+ + Carbamate  (cytosol)

4. Ferrocytochrome-c:oxygen oxidoreductase, EC 1.7.2.1
   2 H+ + Nitrite + Cytochrome c2+ -> H2O + Cytochrome c3+ + NO  (cytosol)

5. ammonia:ferricytochrome-c oxidoreductase, EC 1.7.2.2
   2 H2O + NH3 + 6 Cytochrome c3+ -> 8 H+ + Nitrite + 6 Cytochrome c2+  (cytosol)

Subsystem: Nitrogen metabolism